AOryzifermentans (Anna-cell/mimeco): glycine betaine degradation I
Organism: an organism or community that the file does not name
5 reactions and 2 genes.

1. L-serine ammonia-lyase, EC 4.3.1.19, 4.2.1.16
   L-Serine → NH3 + Pyruvate  (cytosol)
   Genes: WP_035351562.1

2. L-Serine hydro-lyase (deaminating), EC 4.3.1.17, 4.2.1.13
   L-Serine ⇌ H2O + Dehydroalanine  (cytosol)
   Genes: WP_035351562.1

3. 2-Aminoacrylate aminohydrolase, EC 4.3.1.17, 4.2.1.13
   H2O + Dehydroalanine → NH3 + Pyruvate  (cytosol)
   Genes: WP_035351562.1

4. 5,10-Methylenetetrahydrofolate:glycine hydroxymethyltransferase, EC 2.1.2.1
   H2O + Glycine + 5-10-Methylenetetrahydrofolate ⇌ L-Serine + Tetrahydrofolate  (cytosol)
   Genes: WP_006117459.1

5. 5,10-methylenetetrahydromethanopterin:glycine hydroxymethyltransferase, EC 2.1.2.1
   L-Serine + H4MPT → H2O + Glycine + 5,10-Methylenetetrahydromethanopterin  (cytosol)
   Genes: WP_006117459.1 Closed in the default model.